Glycerolipid metabolism in Limosilactobacillus reuteri
Subsystem of Lactobacillus reuteri strain KLR3006 (Tjmoutinho/Lactobacillus), a genome-scale metabolic model of Limosilactobacillus reuteri. It holds 4 reactions and 7 genes.
The model file names no subsystems; reactions are grouped by the subsystem or pathway that their identifiers have in BiGG, VMH, KEGG or MetaCyc, so a group may be only a fragment of its pathway.

- NAD + Glycerol <=> NADH + H+ + Glycerone in the cytosol. glycerol:NAD+ 2-oxidoreductase (EC 1.1.1.6), encoded by 1598_._307_._peg_._431 or 1598_._307_._peg_._431.
- ATP + Glycerol <=> ADP + H+ + Glycerol-3-phosphate in the cytosol. ATP:glycerol 3-phosphotransferase (EC 2.7.1.30), encoded by 1598_._307_._peg_._1043.
- NAD + Glycerol <=> NADH + H+ + D-Glyceraldehyde in the cytosol. Glycerol:NAD+ oxidoreductase (EC 1.1.1.-, 1.1.1.1, 1.1.1.21), encoded by 1598_._307_._peg_._1131 or 1598_._307_._peg_._1162 or 1598_._307_._peg_._1210 or 1598_._307_._peg_._811.
- NAD + 1,3-Propanediol <=> NADH + H+ + 3-Hydroxypropanal in the cytosol. propane-1,3-diol:NAD+ 1-oxidoreductase (EC 1.1.1.202), encoded by 1598_._307_._peg_._676 or 1598_._307_._peg_._676.